# Sulfur cycle - Acetivibrio clariflavus
KEGG pathway ccl01320
Organism: Acetivibrio clariflavus (Prokaryotes > Bacteria > Clostridia > Acetivibrio)
Genes are placed on KEGG's reference pathway by orthology. The organism may not use every step.
Class: Pathway map

Sulfur is one of the six most common chemical elements CHNOPS that constitute living organisms. This map shows a biogeochemical cycle of sulfur compounds and how different microorganisms are responsible for chemical transformations under different environments including atmospheric, hydrospheric and lithospheric environments. Details of chemical reactions and responsible enzymes are shown in map00920 for Sulfur metabolism. Here chemical transformations are represented by KEGG modules, including sulfur reduction from elemental sulfur to hydrogen sulfide by sulfur-reducing bacteria and archaea, sulfide oxidation from hydrogen sulfide to elemental sulfur by sulfur-oxidizing phototrophs, sulfur oxidataion from thiosulfate to sulfate by sulfur-oxidizing chemotrophs, dissimilatory sulfate reduction by sulfate-reducing bacteria and archaea, and assimilatory sulfate reduction by both prokaryotes and eukaryotes excluding animals.

Assimilatory sulfate reduction, sulfate => H2S (module M00176, partly present):
(1) Sulfate => Adenylyl sulfate. ATP + Sulfate <=> Diphosphate + Adenylyl sulfate (R00529, EC 2.7.7.4). Catalysed by bifunctional enzyme CysN/CysC: Clocl_3417; sulfate adenylyltransferase subunit 2: Clocl_3418.
(2) Adenylyl sulfate => 3'-Phosphoadenylyl sulfate. ATP + Adenylyl sulfate <=> ADP + 3'-Phosphoadenylyl sulfate (R00509, EC 2.7.1.25). Catalysed by bifunctional enzyme CysN/CysC: Clocl_3417.
(3) 3'-Phosphoadenylyl sulfate => Sulfite. Thioredoxin + 3'-Phosphoadenylyl sulfate <=> Thioredoxin disulfide + Sulfite + Adenosine 3',5'-bisphosphate (R02021, EC 1.8.4.8). Catalysed by phosphoadenosine phosphosulfate reductase: Clocl_3419.
(4) Sulfite => Hydrogen sulfide. Reaction R00858 or R00859. No gene is listed for this step.

Further reactions:
  Hydrogen sulfide => L-Cysteine. O-Acetyl-L-serine + Hydrogen sulfide <=> L-Cysteine + Acetate (R00897, EC 2.5.1.47). Catalysed by cysteine synthase: Clocl_2202, Clocl_2305.

Modules complete in this genome:
  Cysteine biosynthesis, serine => cysteine (M00021)
